Phospholipid Biosynthesis CL(14:0/18:1(9Z)/14:0/14:0) (SMP0655924)

Organism: Trabulsiella guamensis ATCC 49490
Category: Metabolite Pathway / Metabolic
Propagated by homology from SMP0001060

Summary
Phospholipids are membrane components in E. coli. The major phospholipids of E. coli are phosphatidylethanolamine, phosphatidylglycerol, and cardiolipin. All phospholipids contain sn-glycerol-3-phosphate esterified with fatty acids at the sn-1 and sn-2 positions. The reaction starts from a glycerone phosphate (dihydroxyacetone phosphate) produced in glycolysis. The glycerone phosphate is transformed into an sn-glycerol 3-phosphate (glycerol 3 phosphate) by NADPH-driven glycerol-3-phosphate dehydrogenase. sn-Glycerol 3-phosphate is transformed to a 1-acyl-sn-glycerol 3-phosphate (lysophosphatidic acid). This can be achieved by an sn-glycerol-3-phosphate acyltransferase that interacts either with a long-chain acyl-CoA or with an acyl-[acp]. The 1-acyl-sn-glycerol 3-phosphate is transformed into a 1,2-diacyl-sn-glycerol 3-phosphate (phosphatidic acid) through a 1-acylglycerol-3-phosphate O-acyltransferase. This compound is then converted into a CPD-diacylglycerol through a CTP phosphatidate cytididyltransferase. CPD-diacylglycerol can be transformed either into an L-1-phosphatidylserine or an L-1-phosphatidylglycerol-phosphate through a phosphatidylserine synthase or a phosphatidylglycerophosphate synthase, respectively. The L-1-phosphatidylserine transforms into L-1-phosphatidylethanolamine through a phosphatidylserine decarboxylase. On the other hand, L-1-phosphatidylglycerol-phosphate gets transformed into an L-1-phosphatidyl-glycerol through a phosphatidylglycerophosphatase. These 2 products combine to produce a cardiolipin and an ethanolamine. The L-1 phosphatidyl-glycerol can also interact with cardiolipin synthase resulting in a glycerol and a cardiolipin.